One subsystem of Model Exported from COBRA Toolbox (hongzhonglu/yeast_GEM_multi_omics_analysis), a genome-scale metabolic model of Saccharomyces cerevisiae S288C: 193 reactions and 81 genes.

1. ATPase, cytosolic
   ATP + H2O => ADP + H+ + phosphate  (cytoplasm)
   Genes: (PMP1 [YCR024C-A] and PMP2 [YEL017C-A] and PMA1 [YGL008C]) or (PMP1 [YCR024C-A] and PMP2 [YEL017C-A] and PMA2 [YPL036W]) or YND1 [YER005W]

2. (R,R)-butanediol transport
   (R,R)-2,3-butanediol (s_0035) <=> (R,R)-2,3-butanediol (s_0036)  (cytoplasm)

3. 2-methylbutyl transport
   2-methylbutyl acetate (s_0172) => 2-methylbutyl acetate (s_0173)  (cytoplasm)

4. 5-formyltetrahydrofolic acid transport
   5-formyltetrahydrofolic acid (s_0320) <=> 5-formyltetrahydrofolic acid (s_0319)  (cytoplasm)

5. acetic ester transport
   ethyl acetate (s_0685) => ethyl acetate (s_0686)  (cytoplasm)

6. adenine transport
   adenine (s_0384) + H+ (s_0796) => adenine (s_0383) + H+ (s_0794)  (cytoplasm)
   Genes: FCY2 [YER056C] or FCY21 [YER060W] or FCY22 [YER060W-A]

7. ammonia transport
   ammonium (s_0420) <=> ammonium (s_0419)  (cytoplasm)
   Genes: ATO3 [YDR384C] or MEP1 [YGR121C] or MEP2 [YNL142W] or MEP3 [YPR138C]

8. choline transport
   choline (s_0513) + H+ (s_0796) => choline (s_0512) + H+ (s_0794)  (cytoplasm)
   Genes: HNM1 [YGL077C]

9. cytosine transport
   cytosine (s_0546) + H+ (s_0796) => cytosine (s_0545) + H+ (s_0794)  (cytoplasm)
   Genes: FCY2 [YER056C] or FCY21 [YER060W] or FCY22 [YER060W-A] or TPN1 [YGL186C]

10. ethanolamine transport
   ethanolamine (s_0684) <=> ethanolamine (s_0683)  (cytoplasm)
   Genes: HNM1 [YGL077C]

11. folic acid transport
   folate (s_0720) <=> folate (s_0719)  (cytoplasm)

12. glucose transport
   D-glucose (s_0565) => D-glucose (s_0563)  (cytoplasm)
   Genes: HXT15 [YDL245C] or MPH2 [YDL247W] or HXT7 [YDR342C] or HXT6 [YDR343C] or HXT3 [YDR345C] or STL1 [YDR536W] or HXT13 [YEL069C] or HXT10 [YFL011W] or HXT4 [YHR092C] or HXT1 [YHR094C] or HXT5 [YHR096C] or HXT8 [YJL214W] or HXT9 [YJL219W] or HXT16 [YJR158W] or MPH3 [YJR160C] or GAL2 [YLR081W] or HXT2 [YMR011W] or HXT17 [YNR072W] or HXT11 [YOL156W] or CIN10 [YDR387C]

13. glycerol transport
   glycerol (s_0766) + H+ (s_0796) => glycerol (s_0765) + H+ (s_0794)  (cytoplasm)
   Genes: STL1 [YDR536W] or GUP1 [YGL084C] or GUP2 [YPL189W]

14. glycine transport
   H+ (s_0796) + L-glycine (s_1004) <=> H+ (s_0794) + L-glycine (s_1003)  (cytoplasm)
   Genes: AGP1 [YCL025C] or GAP1 [YKR039W] or TAT2 [YOL020W] or PUT4 [YOR348C] or DIP5 [YPL265W]

15. guanine transport
   guanine (s_0788) + H+ (s_0796) <=> guanine (s_0787) + H+ (s_0794)  (cytoplasm)
   Genes: FCY2 [YER056C] or FCY21 [YER060W] or FCY22 [YER060W-A]

16. inositol transport
   H+ (s_0796) + myo-inositol (s_1154) => H+ (s_0794) + myo-inositol (s_1153)  (cytoplasm)
   Genes: ITR1 [YDR497C] or ITR2 [YOL103W]

17. iron (II) transport
   iron(2+) (s_0925) => iron(2+) (s_0924)  (cytoplasm)
   Genes: FET4 [YMR319C] or FET3 [YMR058W]

18. isoamyl acetate transport
   isoamyl acetate (s_0927) => isoamyl acetate (s_0928)  (cytoplasm)

19. isobutyl acetate transport
   isobutyl acetate (s_0935) => isobutyl acetate (s_0936)  (cytoplasm)

20. L-alanine transport
   H+ (s_0796) + L-alanine (s_0956) <=> H+ (s_0794) + L-alanine (s_0955)  (cytoplasm)
   Genes: AGP1 [YCL025C] or GAP1 [YKR039W] or PUT4 [YOR348C] or DIP5 [YPL265W]

21. L-asparagine transport
   H+ (s_0796) + L-asparagine (s_0970) <=> H+ (s_0794) + L-asparagine (s_0969)  (cytoplasm)
   Genes: AGP1 [YCL025C] or GNP1 [YDR508C] or GAP1 [YKR039W] or DIP5 [YPL265W]

22. L-aspartate transport
   H+ (s_0796) + L-aspartate (s_0974) <=> H+ (s_0794) + L-aspartate (s_0973)  (cytoplasm)
   Genes: AGP3 [YFL055W] or GAP1 [YKR039W] or DIP5 [YPL265W]

23. L-cystine transport
   H+ (s_0796) + L-cysteine (s_0982) <=> H+ (s_0794) + L-cysteine (s_0981)  (cytoplasm)
   Genes: BAP2 [YBR068C] or TAT1 [YBR069C] or AGP1 [YCL025C] or BAP3 [YDR046C] or GNP1 [YDR508C] or GAP1 [YKR039W] or TAT2 [YOL020W]

24. L-glutamate transport
   H+ (s_0796) + L-glutamate (s_0992) <=> H+ (s_0794) + L-glutamate (s_0991)  (cytoplasm)
   Genes: AGP1 [YCL025C] or AGP3 [YFL055W] or GAP1 [YKR039W] or DIP5 [YPL265W]

25. L-glutamine transport
   H+ (s_0796) + L-glutamine (s_1000) <=> H+ (s_0794) + L-glutamine (s_0999)  (cytoplasm)
   Genes: AGP1 [YCL025C] or GNP1 [YDR508C] or GAP1 [YKR039W] or DIP5 [YPL265W]

26. L-isoleucine transport
   H+ (s_0796) + L-isoleucine (s_1017) <=> H+ (s_0794) + L-isoleucine (s_1016)  (cytoplasm)
   Genes: BAP2 [YBR068C] or TAT1 [YBR069C] or AGP1 [YCL025C] or BAP3 [YDR046C] or GAP1 [YKR039W]

27. L-leucine transport
   H+ (s_0796) + L-leucine (s_1022) <=> H+ (s_0794) + L-leucine (s_1021)  (cytoplasm)
   Genes: BAP2 [YBR068C] or TAT1 [YBR069C] or AGP1 [YCL025C] or BAP3 [YDR046C] or GNP1 [YDR508C] or GAP1 [YKR039W]

28. L-methionine transport
   H+ (s_0796) + L-methionine (s_1030) <=> H+ (s_0794) + L-methionine (s_1029)  (cytoplasm)
   Genes: BAP2 [YBR068C] or AGP1 [YCL025C] or BAP3 [YDR046C] or GNP1 [YDR508C] or MUP1 [YGR055W] or MUP3 [YHL036W] or GAP1 [YKR039W]

29. L-phenylalanine transport
   H+ (s_0796) + L-phenylalanine (s_1033) <=> H+ (s_0794) + L-phenylalanine (s_1032)  (cytoplasm)
   Genes: BAP2 [YBR068C] or AGP1 [YCL025C] or BAP3 [YDR046C] or GAP1 [YKR039W] or TAT2 [YOL020W]

30. L-serine transport
   H+ (s_0796) + L-serine (s_1041) <=> H+ (s_0794) + L-serine (s_1039)  (cytoplasm)
   Genes: AGP1 [YCL025C] or GNP1 [YDR508C] or AGP3 [YFL055W] or GAP1 [YKR039W] or DIP5 [YPL265W] or TMS1 [YDR105C]

31. L-threonine transport
   H+ (s_0796) + L-threonine (s_1046) <=> H+ (s_0794) + L-threonine (s_1045)  (cytoplasm)
   Genes: AGP1 [YCL025C] or GNP1 [YDR508C] or GAP1 [YKR039W]

32. L-tryptophan transport
   H+ (s_0796) + L-tryptophan (s_1049) <=> H+ (s_0794) + L-tryptophan (s_1048)  (cytoplasm)
   Genes: BAP2 [YBR068C] or TAT1 [YBR069C] or BAP3 [YDR046C] or GAP1 [YKR039W] or TAT2 [YOL020W]

33. L-tyrosine transport
   H+ (s_0796) + L-tyrosine (s_1052) <=> H+ (s_0794) + L-tyrosine (s_1051)  (cytoplasm)
   Genes: BAP2 [YBR068C] or TAT1 [YBR069C] or AGP1 [YCL025C] or BAP3 [YDR046C] or GAP1 [YKR039W] or TAT2 [YOL020W]

34. L-valine transport
   H+ (s_0796) + L-valine (s_1057) <=> H+ (s_0794) + L-valine (s_1056)  (cytoplasm)
   Genes: BAP2 [YBR068C] or TAT1 [YBR069C] or AGP1 [YCL025C] or BAP3 [YDR046C] or GAP1 [YKR039W]

35. phenethyl acetate transport
   phenethyl acetate (s_1316) => phenethyl acetate (s_1317)  (cytoplasm)

36. phosphate transport
   H+ (s_0796) + phosphate (s_1324) <=> H+ (s_0794) + phosphate (s_1322)  (cytoplasm)
   Genes: PHO89 [YBR296C] or PHO87 [YCR037C] or PHO90 [YJL198W] or PHO84 [YML123C] or PHO91 [YNR013C]

37. potassium transport
   H+ (s_0796) + potassium (s_1374) <=> H+ (s_0794) + potassium (s_1373)  (cytoplasm)
   Genes: NHX1 [YDR456W] or TRK1 [YJL129C]

38. S-adenosyl-L-methionine transport
   H+ (s_0796) + S-adenosyl-L-methionine (s_1418) => H+ (s_0794) + S-adenosyl-L-methionine (s_1416)  (cytoplasm)
   Genes: SAM3 [YPL274W]

39. sodium proton antiporter
   H+ (s_0796) + sodium (s_1437) <=> H+ (s_0794) + sodium (s_1438)  (cytoplasm)
   Genes: NHX1 [YDR456W] or NHA1 [YLR138W]

40. spermidine transport
   H+ (s_0794) + spermidine (s_1440) <=> H+ (s_0796) + spermidine (s_1439)  (cytoplasm)
   Genes: AGP2 [YBR132C] or DUR3 [YHL016C] or GAP1 [YKR039W] or TPO1 [YLL028W] or TPO4 [YOR273C] or SAM3 [YPL274W]

41. sulfate uniport
   sulphate (s_1468) => sulphate (s_1467)  (cytoplasm)
   Genes: SUL1 [YBR294W] or SUL2 [YLR092W]

42. taurine transport
   taurine (s_1471) <=> taurine (s_1472)  (cytoplasm)

43. thiamine transport
   H+ (s_0796) + thiamine (s_1490) => H+ (s_0794) + thiamine (s_1489)  (cytoplasm)
   Genes: THI7 [YLR237W] or NRT1 [YOR071C] or THI72 [YOR192C]
   Note: MetaNetX ID curated (PR #220)

44. water diffusion
   H2O (s_0805) <=> H2O (s_0803)  (cytoplasm)
   Genes: AQY2 [YLL052C] or AQY1 [YPR192W]

45. 2-isopropylmalate transport
   2-isopropylmalate (s_0162) <=> 2-isopropylmalate (s_0163)  (cytoplasm)

46. 2-methyl-1-butanol transport
   2-methylbutanol (s_0169) <=> 2-methylbutanol (s_0170)  (cytoplasm)

47. 2-methylbutanal transport
   2-methylbutanal (s_0166) <=> 2-methylbutanal (s_0167)  (cytoplasm)

48. 2-methylpropanal transport
   isobutyraldehyde (s_0937) <=> isobutyraldehyde (s_0938)  (cytoplasm)

49. 2-phenylethanol transport
   2-phenylethanol (s_0186) <=> 2-phenylethanol (s_0185)  (cytoplasm)

50. 3-methyl-oxopentanoate trasport
   (S)-3-methyl-2-oxopentanoate (s_0058) <=> (S)-3-methyl-2-oxopentanoate (s_0056)  (cytoplasm)

51. 3-methylbutanal transport
   3-methylbutanal (s_0234) <=> 3-methylbutanal (s_0235)  (cytoplasm)
   Note: MetaNetX ID curated (PR #220)

52. 4-aminobenzoate transport
   4-aminobenzoate (s_0271) <=> 4-aminobenzoate (s_0272)  (cytoplasm)

53. 7,8-diaminononanoate transport
   7,8-diaminononanoate (s_0342) <=> 7,8-diaminononanoate (s_0341)  (cytoplasm)

54. acetaldehyde transport
   acetaldehyde (s_0360) <=> acetaldehyde (s_0359)  (cytoplasm)

55. citrate transport
   citrate (s_0523) <=> citrate (s_0522)  (cytoplasm)

56. CO2 transport
   CO2 (s_0456) <=> CO2 (s_0458)  (cytoplasm)

57. D-glucosamine 6-phosphate uniport
   alpha-D-glucosamine 6-phosphate (s_0413) <=> alpha-D-glucosamine 6-phosphate (s_0412)  (cytoplasm)

58. deoxyadenosine transport
   2'-deoxyadenosine (s_0133) => 2'-deoxyadenosine (s_0132)  (cytoplasm)

59. deoxycytidine transport
   deoxycytidine (s_0611) => deoxycytidine (s_0610)  (cytoplasm)

60. deoxyguanosine transport
   2'-deoxyguanosine (s_0135) => 2'-deoxyguanosine (s_0134)  (cytoplasm)

61. deoxyinosine transport
   2'-deoxyinosine (s_0137) => 2'-deoxyinosine (s_0136)  (cytoplasm)

62. dTTP uniport
   dTTP (s_0651) <=> dTTP (s_0650)  (cytoplasm)

63. ethanol transport
   ethanol (s_0680) <=> ethanol (s_0681)  (cytoplasm)

64. myristate (n-C14:0) transport
   myristate (s_1163) <=> myristate (s_1161)  (cytoplasm)

65. formate transport
   fumarate (s_0726) <=> fumarate (s_0725)  (cytoplasm)

66. glycoaldehyde transport
   glycolaldehyde (s_0776) <=> glycolaldehyde (s_0775)  (cytoplasm)

67. guanosine transport
   guanosine (s_0791) => guanosine (s_0790)  (cytoplasm)

68. H+ diffusion
   H+ (s_0796) => H+ (s_0794)  (cytoplasm)

69. hypoxanthine transport
   hypoxanthine (s_0844) <=> hypoxanthine (s_0843)  (cytoplasm)

70. indole-3-acetaldehyde transport
   indol-3-ylacetaldehyde (s_0850) <=> indol-3-ylacetaldehyde (s_0851)  (cytoplasm)

71. inosine transport
   inosine (s_0857) => inosine (s_0856)  (cytoplasm)

72. isoamyl alcohol transport
   isoamylol (s_0929) <=> isoamylol (s_0930)  (cytoplasm)

73. isobutyl alcohol transport
   isobutanol (s_0932) <=> isobutanol (s_0933)  (cytoplasm)

74. L-arabinitol transport
   L-arabinitol (s_0962) <=> L-arabinitol (s_0961)  (cytoplasm)

75. L-homoserine transport
   L-homoserine (s_1015) <=> L-homoserine (s_1014)  (cytoplasm)

76. L-malate transport
   (S)-malate (s_0067) <=> (S)-malate (s_0066)  (cytoplasm)

77. alpha-ketoglutarate/malate transporter
   (S)-malate (s_0067) + 2-oxoglutarate (s_0180) <=> (S)-malate (s_0066) + 2-oxoglutarate (s_0181)  (cytoplasm)

78. 2-oxoglutarate transport
   2-oxoglutarate (s_0181) <=> 2-oxoglutarate (s_0180)  (cytoplasm)

79. NMN transport
   NMN (s_1225) => NMN (s_1224)  (cytoplasm)

80. O2 transport
   oxygen (s_1277) <=> oxygen (s_1275)  (cytoplasm)

81. oxaloacetate transport
   oxaloacetate (s_1271) <=> oxaloacetate (s_1272)  (cytoplasm)

82. PAP uniport
   adenosine 3',5'-bismonophosphate (s_0391) <=> adenosine 3',5'-bismonophosphate (s_0390)  (cytoplasm)

83. phenylacetaldehyde transport
   phenylacetaldehyde (s_1318) <=> phenylacetaldehyde (s_1319)  (cytoplasm)

84. succinate transport
   succinate (s_1459) <=> succinate (s_1458)  (cytoplasm)

85. thymidine transport
   thymidine (s_1494) <=> thymidine (s_1493)  (cytoplasm)

86. tryptophol transport
   tryptophol (s_1529) <=> tryptophol (s_1530)  (cytoplasm)

87. xanthine transport
   9H-xanthine (s_0358) <=> 9H-xanthine (s_0357)  (cytoplasm)

88. xanthosine transport
   xanthosine (s_1564) => xanthosine (s_1563)  (cytoplasm)

89. 14-demethyllanosterol transport
   14-demethyllanosterol (s_2766) <=> 14-demethyllanosterol (s_0122)  (cytoplasm)

90. ergosta-5,7,22,24(28)-tetraen-3beta-ol transport
   ergosta-5,7,22,24(28)-tetraen-3beta-ol (s_2768) <=> ergosta-5,7,22,24(28)-tetraen-3beta-ol (s_0662)  (cytoplasm)

91. octanoate (n-C8:0) transport
   octanoate (s_1250) <=> octanoate (s_1248)  (cytoplasm)

92. decanoate (n-C10:0) transport
   decanoate (s_0597) <=> decanoate (s_0595)  (cytoplasm)

93. glycerol 2-phosphate(2-) transport
   glycerol 2-phosphate(2-) (s_4063) <=> glycerol 2-phosphate(2-) (s_4062)  (cytoplasm)

94. L-Threonine phosphate transport in via proton symport
   H+ (s_0796) + O-phospho-L-threonine (s_4065) <=> H+ (s_0794) + O-phospho-L-threonine (s_4064)  (cytoplasm)

95. Guanosine transport via proton symport
   H+ (s_0796) + guanosine 2'-monophosphate (s_4067) <=> H+ (s_0794) + guanosine 2'-monophosphate (s_4066)  (cytoplasm)
   Note: added after the Biolog update (PR #149); guanosine 2'-monophosphate_P Source

96. Guanosine transport via proton symport(for 3'-GMP)
   H+ (s_0796) + 3'-GMP (s_4069) <=> H+ (s_0794) + 3'-GMP (s_4068)  (cytoplasm)
   Note: added after the Biolog update (PR #149); 3'-GMP_P Source

97. 2-Phosphoglycolate transport in/out via proton symport
   H+ (s_0796) + 2-phosphoglycolate (s_4070) <=> H+ (s_0794) + 2-phosphoglycolate (s_4071)  (cytoplasm)

98. cysteamine S-phosphate transport via proton symport
   cysteamine S-phosphate (s_4075) <=> cysteamine S-phosphate (s_4072)  (cytoplasm)
   Note: added after the Biolog update (PR #149); cysteamine S-phosphate_P Source

99. 2-aminobutyrate transport
   H+ (s_0796) + 2-aminobutanoate (s_4080) <=> H+ (s_0794) + 2-aminobutanoate (s_4079)  (cytoplasm)
   Note: added after the Biolog update (PR #149); 2-aminobutanoate_N Source

100. Uridine 2'-phosphate transport in via proton symport
   H+ (s_0796) + uridine 2'-phosphate (s_4082) <=> H+ (s_0794) + uridine 2'-phosphate (s_4081)  (cytoplasm)

101. 3'-UMP transport in via proton symport
   H+ (s_0796) + 3'-UMP (s_4084) <=> H+ (s_0794) + 3'-UMP (s_4083)  (cytoplasm)

102. Gly-Met transport via proton symport
   H+ (s_0796) + Gly-Met (s_4085) <=> H+ (s_0794) + Gly-Met (s_4086)  (cytoplasm)
   Genes: DAL5 [YJR152W] or PTR2 [YKR093W]

103. N-phosphocreatine transport
   H+ (s_0796) + N-phosphocreatine (s_4090) <=> H+ (s_0794) + N-phosphocreatine (s_4088)  (cytoplasm)
   Note: added after the Biolog update (PR #149); N-phosphocreatine_P Source

104. creatinine transport
   H+ (s_0796) + creatinine (s_4091) <=> H+ (s_0794) + creatinine (s_4089)  (cytoplasm)
   Note: added after the Biolog update (PR #149); N-phosphocreatine_P Source

105. L-arginine phosphate transport in/out via proton symport
   H+ (s_0796) + N(omega)-phospho-L-arginine (s_4093) <=> H+ (s_0794) + N(omega)-phospho-L-arginine (s_4092)  (cytoplasm)

106. Tripolyphosphate transport in via proton symport
   H+ (s_0796) + triphosphate (s_4099) <=> H+ (s_0794) + triphosphate (s_4098)  (cytoplasm)

107. Cytidine- 2'- Monophosphate transport in via proton symport
   H+ (s_0796) + cytidine 2'-phosphate (s_4101) <=> H+ (s_0794) + cytidine 2'-phosphate (s_4100)  (cytoplasm)

108. 2',3'-Cyclic UMP transport in via proton symport
   H+ (s_0796) + 2',3'-cyclic UMP (s_4103) <=> H+ (s_0794) + 2',3'-cyclic UMP (s_4102)  (cytoplasm)

109. 3-Sulfino-L-alanine transport via proton antiport
   H+ (s_0796) + 3-sulfino-L-alanine (s_4105) <=> H+ (s_0794) + 3-sulfino-L-alanine (s_4104)  (cytoplasm)

110. 3AMP transport via diffusion (extracellular to periplasm)
   3'-AMP (s_4107) <=> 3'-AMP (s_4106)  (cytoplasm)

111. Palatinose transport in via proton symport
   H+ (s_0796) + 6-O-alpha-D-glucopyranosyl-D-fructofuranose (s_4109) <=> H+ (s_0794) + 6-O-alpha-D-glucopyranosyl-D-fructofuranose (s_4108)  (cytoplasm)

112. Acetylcysteine transport via proton symport
   H+ (s_0796) + N-acetyl-L-cysteine (s_4111) <=> H+ (s_0794) + N-acetyl-L-cysteine (s_4110)  (cytoplasm)

113. etrathionate transport via diffusion
   tetrathionate (s_4114) <=> tetrathionate (s_4112)  (cytoplasm)

114. 5-Dehydro-D-gluconate transport via proton symport
   H+ (s_0796) + 5-dehydro-D-gluconate (s_4118) <=> H+ (s_0794) + 5-dehydro-D-gluconate (s_4117)  (cytoplasm)

115. ala-L-asp-L transport via proton symport
   H+ (s_0796) + Ala-Asp (s_4119) <=> H+ (s_0794) + Ala-Asp (s_4120)  (cytoplasm)
   Genes: DAL5 [YJR152W] or PTR2 [YKR093W]

116. 2',3'-Cyclic CMP transport in via proton symport
   H+ (s_0796) + 2',3'-cyclic CMP (s_4127) <=> H+ (s_0794) + 2',3'-cyclic CMP (s_4126)  (cytoplasm)

117. Methanol diffusion
   methanol (s_4123) => methanol (s_4124)  (cytoplasm)

118. alpha-Methyl-D-glucoside transport via proton symport
   H+ (s_0796) + methyl alpha-D-glucopyranoside (s_4125) <=> H+ (s_0794) + methyl alpha-D-glucopyranoside (s_4122)  (cytoplasm)

119. Ala-Gln transport via proton symport
   H+ (s_0796) + Ala-Gln (s_4034) <=> H+ (s_0794) + Ala-Gln (s_4035)  (cytoplasm)
   Genes: DAL5 [YJR152W] or PTR2 [YKR093W]

120. Ala-Thr transport via proton symport (extracellular to cytosol)
   H+ (s_0796) + Ala-Thr (s_4040) <=> H+ (s_0794) + Ala-Thr (s_4041)  (cytoplasm)
   Genes: DAL5 [YJR152W] or PTR2 [YKR093W]
   Note: added after the Biolog update (PR #149); Ala-Thr_N Source

121. Gly-Asn transport via proton symport (extracellular to cytosol)
   H+ (s_0796) + Gly-Asn (s_4053) <=> H+ (s_0794) + Gly-Asn (s_4054)  (cytoplasm)
   Genes: DAL5 [YJR152W] or PTR2 [YKR093W]
   Note: added after the Biolog update (PR #149); Gly-Asn_N Source

122. glycerol 1-phosphate transport
   glycerol 1-phosphate (s_4049) <=> glycerol 1-phosphate (s_4048)  (cytoplasm)
   Note: added after the Biolog update (PR #149); glycerol 1-phosphate_P Source

123. D-O-Phosphoserine transport in/out via proton symport
   H+ (s_0796) + O-phosphonatooxy-D-serine(2-) (s_4078) <=> H+ (s_0794) + O-phosphonatooxy-D-serine(2-) (s_4077)  (cytoplasm)

124. L-alanyl-L-glutamate transport in via proton symport
   H+ (s_0796) + Ala-Glu (s_4037) <=> H+ (s_0794) + Ala-Glu (s_4038)  (cytoplasm)
   Genes: DAL5 [YJR152W] or PTR2 [YKR093W]

125. L-Cysteate transport via proton symport
   H+ (s_0796) + L-cysteate (s_4139) <=> H+ (s_0794) + L-cysteate (s_4138)  (cytoplasm)

126. 2-Hydroxyethanesulfonate transport via proton symport
   H+ (s_0796) + 2-hydroxyethane-1-sulfonate (s_4116) <=> H+ (s_0794) + 2-hydroxyethane-1-sulfonate (s_4115)  (cytoplasm)

127. 3-Oxalomalate transport via proton symport
   H+ (s_0796) + 3-oxalomalate(3-) (s_4137) <=> H+ (s_0794) + 3-oxalomalate(3-) (s_4136)  (cytoplasm)

128. Gly-Gln transport via proton symport
   H+ (s_0796) + Gly-Gln (s_4056) <=> H+ (s_0794) + Gly-Gln (s_4057)  (cytoplasm)
   Genes: DAL5 [YJR152W] or PTR2 [YKR093W]

129. N-Acetylmethionine transport via proton symport
   H+ (s_0796) + N(alpha)-acetyl-L-methionine (s_4135) <=> H+ (s_0794) + N(alpha)-acetyl-L-methionine (s_4134)  (cytoplasm)

130. Phosphotyrosine transport via proton symport
   H+ (s_0796) + O(4)-phospho-L-tyrosine (s_4097) <=> H+ (s_0794) + O(4)-phospho-L-tyrosine (s_4096)  (cytoplasm)

131. Ala-His transport via proton symport
   H+ (s_0796) + Ala-His (s_4050) <=> H+ (s_0794) + Ala-His (s_4051)  (cytoplasm)
   Genes: DAL5 [YJR152W] or PTR2 [YKR093W]

132. thymidine 3-monophosphate transport
   thymidine 3'-monophosphate (s_4045) <=> thymidine 3'-monophosphate (s_4044)  (cytoplasm)
   Note: added after the Biolog update (PR #149); thymidine 3'-monophosphate_P Source

133. thymidine 5-monophosphate transport
   thymidine 5'-monophosphate (s_4047) <=> thymidine 5'-monophosphate (s_4046)  (cytoplasm)
   Note: added after the Biolog update (PR #149); thymidine 5'-monophosphate_P Source

134. Gly-Glu transport via proton symport (extracellular to cytosol)
   H+ (s_0796) + Gly-Glu (s_4059) <=> H+ (s_0794) + Gly-Glu (s_4060)  (cytoplasm)
   Genes: DAL5 [YJR152W] or PTR2 [YKR093W]
   Note: added after the Biolog update (PR #149); Gly-Glu_N Source

135. 23cGMP transport via diffusion (extracellular to periplasm)
   2',3'-cyclic GMP (s_4095) <=> 2',3'-cyclic GMP (s_4094)  (cytoplasm)

136. D-Glycerate 2-phosphate transport in/out via proton symport
   H+ (s_0796) + 2-phospho-D-glyceric acid (s_4141) <=> 2-phospho-D-glyceric acid (s_0188) + H+ (s_0794)  (cytoplasm)

137. 3-Phospho-D-glycerate transport in/out via proton symport
   H+ (s_0796) + 3-phosphonato-D-glycerate(3-) (s_4142) <=> 3-phosphonato-D-glycerate(3-) (s_0260) + H+ (s_0794)  (cytoplasm)

138. D-glucose 1-phosphate transport via diffusion
   D-glucose 1-phosphate (s_4145) <=> D-glucose 1-phosphate (s_0567)  (cytoplasm)

139. carbamoyl phosphate nuclear transport via diffusion
   carbamoyl phosphate (s_4146) <=> carbamoyl phosphate (s_0455)  (cytoplasm)

140. Met-Ala transport via proton symport (extracellular to cytosol)
   H+ (s_0796) + Met-Ala (s_4143) <=> H+ (s_0794) + Met-Ala (s_4144)  (cytoplasm)
   Genes: DAL5 [YJR152W] or PTR2 [YKR093W]
   Note: added after the Biolog update (PR #149); Met-Ala_N Source

141. O-Phospho-L-serine transport in via proton symport
   H+ (s_0796) + 3-phospho-serine (s_4147) <=> 3-phospho-serine (s_0259) + H+ (s_0794)  (cytoplasm)

142. GMP transport via proton symport
   H+ (s_0796) + GMP (s_4148) <=> GMP (s_0782) + H+ (s_0794)  (cytoplasm)

143. myo-inositol phosphate transport via diffusion (extracellular to periplasm)
   myo-inositol hexakisphosphate (s_4149) <=> myo-inositol hexakisphosphate (s_1158)  (cytoplasm)

144. D-glucose 6-phosphate transport
   D-glucose 6-phosphate (s_4150) <=> D-glucose 6-phosphate (s_0568)  (cytoplasm)

145. UMP transport
   UMP (s_4151) <=> UMP (s_1545)  (cytoplasm)

146. Phosphoenolpyruvate transport in via proton symport
   H+ (s_0796) + phosphoenolpyruvate (s_4152) <=> H+ (s_0794) + phosphoenolpyruvate (s_1360)  (cytoplasm)

147. Mannose 6-phosphate transport via diffusion (extracellular to periplasm)
   D-mannose 6-phosphate (s_4153) <=> D-mannose 6-phosphate (s_0574)  (cytoplasm)

148. 6-Phospho-D-gluconate transport in/out via proton symport
   H+ (s_0796) + 6-phospho-D-gluconate (s_4155) <=> 6-phospho-D-gluconate (s_0340) + H+ (s_0794)  (cytoplasm)

149. MAN1P transport in/out via proton symport
   H+ (s_0796) + D-mannose 1-phosphate (s_4156) <=> D-mannose 1-phosphate (s_0573) + H+ (s_0794)  (cytoplasm)

150. Pyrophosphate transport in via proton symport
   2 H+ (s_0796) + diphosphate (s_4157) <=> diphosphate (s_0633) + 2 H+ (s_0794)  (cytoplasm)

151. Choline phosphate intracellular transport
   choline phosphate (s_4158) <=> choline phosphate (s_0514)  (cytoplasm)
   Note: added after the Biolog update (PR #149); choline phosphate_P Source

152. thiosulfate transport
   thiosulfate (s_4159) <=> thiosulfate (s_4113)  (cytoplasm)

153. AMP transport in/out via proton symport
   H+ (s_0796) + AMP (s_4160) <=> AMP (s_0423) + H+ (s_0794)  (cytoplasm)

154. 23cAMP transport via diffusion (extracellular to periplasm)
   2',3'-cyclic AMP (s_4161) <=> 2',3'-cyclic AMP (s_0131)  (cytoplasm)

155. Adenosine- 2'-Monophosphate transport in via proton symport
   H+ (s_0796) + adenosine 2'-phosphate (s_4162) <=> adenosine 2'-phosphate (s_0389) + H+ (s_0794)  (cytoplasm)

156. CMP transport in/out via proton symport
   H+ (s_0796) + CMP (s_4163) <=> CMP (s_0526) + H+ (s_0794)  (cytoplasm)

157. D-glucosamine transport via diffusion (extracellular to periplasm)
   D-Glucosamine (s_4164) <=> D-Glucosamine (s_3953)  (cytoplasm)

158. Dihydroxyacetone transport via facilitated diffusion
   glycerone (s_4167) <=> glycerone (s_0771)  (cytoplasm)

159. Ala-Leu transport via proton symport (extracellular to cytosol)
   H+ (s_0796) + Ala-Leu (s_4168) <=> H+ (s_0794) + Ala-Leu (s_4169)  (cytoplasm)
   Genes: DAL5 [YJR152W] or PTR2 [YKR093W]
   Note: added after the Biolog update (PR #149); Ala-Leu_N Source

160. L-alanylglycine transport via proton antiport
   H+ (s_0796) + Ala-Gly (s_4170) <=> H+ (s_0794) + Ala-Gly (s_4171)  (cytoplasm)
   Genes: DAL5 [YJR152W] or PTR2 [YKR093W]

161. N-acetyl-L-glutamate transport
   N-acetyl-L-glutamate (s_4172) <=> N-acetyl-L-glutamate (s_4173)  (cytoplasm)
   Note: added after the Biolog update (PR #149); N-acetyl-L-glutamate_N Source

162. Lipoamide transport via proton symport
   H+ (s_0796) + lipoamide (s_4174) <=> H+ (s_0794) + lipoamide (s_4175)  (cytoplasm)

163. L-methionine S-oxide transport via diffusion (extracellular)
   L-Methionine S-oxide (s_4176) <=> L-Methionine S-oxide (s_3837)  (cytoplasm)

164. Cysteamine transport via proton antiport
   H+ (s_0796) + cysteamine (s_4074) <=> H+ (s_0794) + cysteamine (s_4073)  (cytoplasm)

165. Ca(2+) transport
   H+ (s_0796) + Ca(2+) (s_4199) <=> H+ (s_0794) + Ca(2+) (s_3880)  (cytoplasm)
   Genes: SMF1 [YOL122C]
   Note: added for BiomassUpdate (PR #174)

166. chloride transport
   chloride (s_4200) <=> chloride (s_3778)  (cytoplasm)
   Genes: BOR1 [YNL275W]
   Note: added for BiomassUpdate (PR #174)

167. Cu2(+) transport
   H+ (s_0796) + Cu2(+) (s_4201) <=> H+ (s_0794) + Cu2(+) (s_4019)  (cytoplasm)
   Genes: SMF1 [YOL122C]
   Note: added for BiomassUpdate (PR #174)

168. Mn(2+) transport
   H+ (s_0796) + Mn(2+) (s_4202) <=> H+ (s_0794) + Mn(2+) (s_3801)  (cytoplasm)
   Genes: ALR1 [YOL130W]
   Note: added for BiomassUpdate (PR #174)

169. Zn(2+) transport
   H+ (s_0796) + Zn(2+) (s_4203) <=> H+ (s_0794) + Zn(2+) (s_3822)  (cytoplasm)
   Genes: ZRT1 [YGL255W] or ZRT2 [YLR130C]
   Note: added for BiomassUpdate (PR #174)

170. Mg(2+) transport
   H+ (s_0796) + Mg(2+) (s_4204) <=> H+ (s_0794) + Mg(2+) (s_4013)  (cytoplasm)
   Genes: HIP1 [YGR191W] or ALR1 [YOL130W]
   Note: added for BiomassUpdate (PR #174)

171. ethyl hexanoate transport
   ethyl hexanoate (s_4221) <=> ethyl hexanoate (s_4226)  (cytoplasm)
   Note: added for FA ester pathways (PR #190)

172. ethyl octanoate transport
   ethyl octanoate (s_4222) <=> ethyl octanoate (s_4227)  (cytoplasm)
   Note: added for FA ester pathways (PR #190)

173. ethyl butanoate transport
   ethyl butanoate (s_4223) <=> ethyl butanoate (s_4228)  (cytoplasm)
   Note: added for FA ester pathways (PR #190)

174. hexyl acetate transport
   hexyl acetate (s_4224) => hexyl acetate (s_4229)  (cytoplasm)
   Note: added for FA ester pathways (PR #190)

175. ethyl decanoate transport
   ethyl decanoate (s_4225) => ethyl decanoate (s_4230)  (cytoplasm)
   Note: added for FA ester pathways (PR #190)

176. propanal transport, cytosol
   propanal (s_4232) <=> propanal (s_4236)  (cytoplasm)
   Note: added for FA ester pathways (PR #190)

177. 1-propyl alcohol transport, cytosol
   propanol (s_4233) <=> propanol (s_4237)  (cytoplasm)
   Note: added for FA ester pathways (PR #190)

178. methional transport, cytosol
   methional (s_4238) <=> methional (s_4242)  (cytoplasm)
   Note: added for FA ester pathways (PR #190)

179. methionol transport, cytosol
   methionol (s_4239) <=> methionol (s_4243)  (cytoplasm)
   Note: added for FA ester pathways (PR #190)

180. (4-hydroxyphenyl)acetaldehyde transport, cytosol
   (4-hydroxyphenyl)acetaldehyde (s_4244) <=> (4-hydroxyphenyl)acetaldehyde (s_4248)  (cytoplasm)
   Note: added for FA ester pathways (PR #190)

181. tyrosol transport, cytosol
   tyrosol (s_4245) <=> tyrosol (s_4249)  (cytoplasm)
   Note: added for FA ester pathways (PR #190)

182. tyrosyl acetate transport
   tyrosyl acetate (s_4254) => tyrosyl acetate (s_4255)  (cytoplasm)
   Note: added for FA ester pathways (PR #190)

183. methionyl acetate transport
   methionyl acetate (s_4256) => methionyl acetate (s_4257)  (cytoplasm)
   Note: added for FA ester pathways (PR #190)

184. propyl acetate transport
   propyl acetate (s_4258) => propyl acetate (s_4259)  (cytoplasm)
   Note: added for FA ester pathways (PR #190)

185. ethyl-(2S)-lactate transport
   ethyl (2S)-lactate (s_4271) <=> ethyl (2S)-lactate (s_4270)  (cytoplasm)
   Note: Volatile esters and polyphosphate curation (PR #337)

186. ethyl-(2R)-lactate transport
   ethyl (2R)-lactate (s_4273) <=> ethyl (2R)-lactate (s_4272)  (cytoplasm)
   Note: Volatile esters and polyphosphate curation (PR #337)

187. diethyl-succinate transport
   diethyl succinate (s_4274) <=> diethyl succinate (s_4275)  (cytoplasm)
   Note: Volatile esters and polyphosphate curation (PR #337)

188. monoethyl-succinate transport
   monoethyl succinate (s_4276) <=> monoethyl succinate (s_4277)  (cytoplasm)
   Note: Volatile esters and polyphosphate curation (PR #337)

189. ethyl-benzoate transport
   ethyl benzoate (s_4278) <=> ethyl benzoate (s_4279)  (cytoplasm)
   Note: Volatile esters and polyphosphate curation (PR #337)

190. ethyl-pyruvate transport
   ethyl pyruvate (s_4280) <=> ethyl pyruvate (s_4281)  (cytoplasm)
   Note: Volatile esters and polyphosphate curation (PR #337)

191. benzyl-acetate transport
   benzyl acetate (s_4288) <=> benzyl acetate (s_4289)  (cytoplasm)
   Note: Volatile esters and polyphosphate curation (PR #337)

192. ethyl-isobutyrate transport
   ethyl isobutyrate (s_4286) <=> ethyl isobutyrate (s_4287)  (cytoplasm)
   Note: Volatile esters and polyphosphate curation (PR #337)

193. ethyl-2-methylbutyrate transport
   ethyl 2-methylbutyrate (s_4283) <=> ethyl 2-methylbutyrate (s_4284)  (cytoplasm)
   Note: Volatile esters and polyphosphate curation (PR #337)

Genes: PMP1, PMP2, PMA1, PMA2, YND1, FCY2, FCY21, FCY22, ATO3, MEP1, MEP2, MEP3, HNM1, TPN1, HXT15, MPH2, HXT7, HXT6, HXT3, STL1, HXT13, HXT10, HXT4, HXT1, HXT5, HXT8, HXT9, HXT16, MPH3, GAL2, HXT2, HXT17, HXT11, CIN10, GUP1, GUP2, AGP1, GAP1, TAT2, PUT4, DIP5, ITR1, ITR2, FET4, FET3, GNP1, AGP3, BAP2, TAT1, BAP3, MUP1, MUP3, TMS1, PHO89, PHO87, PHO90, PHO84, PHO91, NHX1, TRK1, SAM3, NHA1, AGP2, DUR3, TPO1, TPO4, SUL1, SUL2, THI7, NRT1, THI72, AQY2, AQY1, DAL5, PTR2, SMF1, BOR1, ALR1, ZRT1, ZRT2, HIP1

Subsystem: Transport [c, e]